One subsystem of AGORA2 Campylobacter jejuni subsp jejuni 1997 1, a genome-scale metabolic model of Campylobacter jejuni subsp jejuni 1997 1, version 2.01: 5 reactions and 6 genes.

1. 1-Phosphatidyl-1D-Myo-Inositol-3, 4-Bisphosphate 4-Phosphohydrolase, EC 3.1.3.66
   H2O + 1-phosphatidyl-1D-myo-inositol 3,4-bisphosphate(5-) -> 1-phosphatidyl-1D-myo-inositol 3-phosphate(3-) + phosphate  (cytosol)
   Genes: CJE16_RS05015

2. Inositol-1, 4, 5-Trisphosphate 3-Kinase
   ATP + 1D-myo-inositol 1,4,5-trisphosphate(6-) -> ADP + H+ + 1D-myo-inositol 1,3,4,5-tetrakisphosphate(8-)  (cytosol)
   Genes: CJE16_RS00660 or WP_002852582.1

3. Inositol-3, 4-Bisphosphate 4-Phosphatase, EC 3.1.3.66
   H2O + 1D-myo-Inositol 3,4-bisphosphate -> 1D-myo-inositol 3-phosphate(2-) + phosphate  (cytosol)
   Genes: CJE16_RS05015

4. myo-Inositol-hexakisphosphate 6-phosphohydrolase
   H2O + myo-inositol hexakisphosphate(12-) <-> myo-inositol 1,3,4,5,6-pentakisphosphate(10-) + phosphate  (cytosol)
   Genes: CJE16_RS05900 or CJE16_RS02265

5. ATP:1-phosphatidyl-1D-myo-inositol-4-phosphate 5-phosphotransferase
   ATP + 1-phosphatidyl-1D-myo-inositol 4-phosphate(3-) <-> ADP + H+ + phosphatidylinositol 4,5-bisphosphate  (cytosol)
   Genes: WP_002899246.1

Subsystem: Inositol phosphate metabolism